Phosphatidylcholine Biosynthesis PC(16:0/20:4(8Z,11Z,14Z,17Z)) (SMP0086830, PW087849)

Organism: Rattus norvegicus
Category: Metabolite Pathway / Metabolic

Summary
Phosphatidylcholines (PC) are a class of phospholipids that incorporate a phosphocholine headgroup into a diacylglycerol backbone. They are the most abundant phospholipid in eukaryotic cell membranes and has both structural and signalling roles. In eukaryotes, there exist two phosphatidylcholine biosynthesis pathways: the Kennedy pathway and the methylation pathway. The Kennedy pathway begins with the direct phosphorylation of free choline into phosphocholine followed by conversion into CDP-choline and subsequently phosphatidylcholine. It is the major synthesis route in animals. The methylation pathway involves the 3 successive methylations of phosphatidylethanolamine to form phosphatidylcholine. The first reaction of the Kennedy pathway involves the cytosol-localized enzyme choline/ethanolamine kinase catalyzing the conversion of choline into phosphocholine. Second, choline-phosphate cytidylyltransferase, localized to the endoplasmic reticulum membrane, catalyzes the conversion of phosphocholine to CDP-choline. Last, choline/ethanolaminephosphotransferase catalyzes phosphatidylcholine biosynthesis from CDP-choline. It requires either magnesium or manganese ions as cofactors. A parallel Kennedy pathway forms phosphatidylethanolamine from ethanolamine - the only difference being a different enzyme, ethanolamine-phosphate cytidylyltransferase, catalyzing the second step. Phosphatidylethanolamine is also synthesized from phosphatidylserine in the mitochondrial membrane by phosphatidylserine decarboxylase. Phosphatidylethanolamine funnels into the methylation pathway in which phosphatidylethanolamine N-methyltransferase (PEMT) then catalyzes three sequential N-methylation steps to convert phosphatidylethanolamine to phosphatidylcholine. PEMT uses S-adenosyl-L-methionine as a methyl donor.

Proteins
Phosphatidylethanolamine N-methyltransferase (Pemt, Q08388); Phosphatidylserine decarboxylase proenzyme, mitochondrial (Pisd, D3ZAW2); Choline-phosphate cytidylyltransferase A (Pcyt1a, P19836); Ethanolamine-phosphate cytidylyltransferase (Pcyt2, O88637); Choline kinase alpha (Chka, Q01134); Cholinephosphotransferase 1 (Chpt1, Q66H21)

Metabolites
Adenosine diphosphate; Adenosine triphosphate; CDP-Choline; CDP-Ethanolamine; Carbon dioxide; Choline; Cytidine monophosphate; Cytidine triphosphate; DG(16:0/20:4(8Z,11Z,14Z,17Z)/0:0); Ethanolamine; Hydrogen Ion; O-Phosphoethanolamine; PC(16:0/20:4(8Z,11Z,14Z,17Z)); PE(16:0/20:4(8Z,11Z,14Z,17Z)); PE-NMe(16:0/20:4(8Z,11Z,14Z,17Z)); PE-NMe2(16:0/20:4(8Z,11Z,14Z,17Z)); PS(16:0/20:4(8Z,11Z,14Z,17Z)); Phosphorylcholine; Pyrophosphate; S-Adenosylhomocysteine; S-Adenosylmethionine

Steps
1. PS(16:0/20:4(8Z,11Z,14Z,17Z)) => Carbon dioxide + PE(16:0/20:4(8Z,11Z,14Z,17Z)); enzyme: Phosphatidylserine decarboxylase proenzyme, mitochondrial (Pisd)
2. Transport: PE(16:0/20:4(8Z,11Z,14Z,17Z)) [Endoplasmic Reticulum Membrane] => PE(16:0/20:4(8Z,11Z,14Z,17Z)) [Mitochondrial membrane]
3. Transport: PE(16:0/20:4(8Z,11Z,14Z,17Z)) [Mitochondrial Inner Membrane] => PE(16:0/20:4(8Z,11Z,14Z,17Z)) [Mitochondrial membrane]
4. PE(16:0/20:4(8Z,11Z,14Z,17Z)) + S-Adenosylmethionine => PE-NMe(16:0/20:4(8Z,11Z,14Z,17Z)) + S-Adenosylhomocysteine; enzyme: Phosphatidylethanolamine N-methyltransferase (Pemt)
5. PE-NMe(16:0/20:4(8Z,11Z,14Z,17Z)) + S-Adenosylmethionine => PE-NMe2(16:0/20:4(8Z,11Z,14Z,17Z)) + S-Adenosylhomocysteine; enzyme: Phosphatidylethanolamine N-methyltransferase (Pemt); EC 2.1.1.71
6. PE-NMe2(16:0/20:4(8Z,11Z,14Z,17Z)) + S-Adenosylmethionine => S-Adenosylhomocysteine + PC(16:0/20:4(8Z,11Z,14Z,17Z)); enzyme: Phosphatidylethanolamine N-methyltransferase (Pemt); EC 2.1.1.71
7. Transport: PC(16:0/20:4(8Z,11Z,14Z,17Z)) [Endoplasmic Reticulum Membrane] => PC(16:0/20:4(8Z,11Z,14Z,17Z)) [Mitochondrial membrane]
8. Ethanolamine + Adenosine triphosphate => Adenosine diphosphate + Hydrogen Ion + O-Phosphoethanolamine; enzyme: Choline/ethanolamine kinase (Chka); EC 2.7.1.82
9. Cytidine triphosphate + O-Phosphoethanolamine => CDP-Ethanolamine + Pyrophosphate; enzyme: Ethanolamine-phosphate cytidylyltransferase (Pcyt2); EC 2.7.7.14
10. CDP-Ethanolamine + DG(16:0/20:4(8Z,11Z,14Z,17Z)/0:0) => Cytidine monophosphate + PE(16:0/20:4(8Z,11Z,14Z,17Z)); enzyme: Cholinephosphotransferase 1 (Chpt1)
11. Choline + Adenosine triphosphate => Adenosine diphosphate + Phosphorylcholine; enzyme: Choline/ethanolamine kinase (Chka)
12. Cytidine triphosphate + Phosphorylcholine => CDP-Choline + Pyrophosphate; enzyme: Choline-phosphate cytidylyltransferase (Pcyt1a); EC 2.7.7.15
13. DG(16:0/20:4(8Z,11Z,14Z,17Z)/0:0) + CDP-Choline => Cytidine monophosphate + PC(16:0/20:4(8Z,11Z,14Z,17Z)) + Hydrogen Ion; enzyme: Cholinephosphotransferase 1 (Chpt1)

References
PMID 10493918, PMID 15489334, PMID 22673903, PMID 2166941, PMID 8381041